Glycerophospholipid metabolism in Paraprevotella clara YIT 11840
Subsystem of AGORA 1.03 Paraprevotella clara YIT 11840, a genome-scale metabolic model of Paraprevotella clara YIT 11840. It holds 93 reactions and 13 genes.

1. 1-tetradecanoyl-sn-glycerol 3-phosphate O-acyltransferase (n-C12:0), EC 2.3.1.51
   1-acyl-sn-glycerol 3-phosphate(2-) + Dodecanoyl-ACP (n-C12:0ACP) => acyl carrier protein + 1,2-didodecanoyl-sn-glycerol 3-phosphate  (cytosol)
   Genes: g.27713.CDS.1018

2. 2-methylbutanoyl-CoA[acyl-carrier-protein] transferase
   2-methylbutanoyl-CoA(4-) + acyl carrier protein <=> 2-methylbutanoyl-ACP,2-methylbutyryl-ACP + CoA  (cytosol)
   Genes: g.27713.CDS.1987

3. 14-methyl-hexa-decanoyl-ACP[acyl-carrier-protein] transferase
   14-methyl-hexa-decanoyl-ACP + CoA <=> acyl carrier protein + fa12coa,Anteiso-C17:0 CoA Anteisoheptadecanoyl-CoA  (cytosol)
   Genes: g.27713.CDS.1987

4. 12-methyl-tetra-decanoyl-ACP[acyl-carrier-protein] transferase
   12-methyl-tetra-decanoyl-ACP + CoA <=> acyl carrier protein + fa4coa,Anteiso-C15:0 CoA Anteisopentadecanoyl-CoA  (cytosol)
   Genes: g.27713.CDS.1987

5. 2-methylpropionyl-CoA[acyl-carrier-protein] transferase
   acyl carrier protein + isobutyryl-CoA(4-) <=> 2-methylpropionyl-ACP,isobutyryl-ACP + CoA  (cytosol)
   Genes: g.27713.CDS.1987

6. 14-methyl-pentadecanoyl-ACP[acyl-carrier-protein] transferase
   14-methyl-pentadecanoyl-ACP + CoA <=> acyl carrier protein + fa6coa,Iso-C16:0 CoA Isohexadecanoyl-CoA  (cytosol)
   Genes: g.27713.CDS.1987

7. 15-methyl-hexa-decanoyl-ACP[acyl-carrier-protein] transferase
   15-methyl-hexa-decanoyl-ACP + CoA <=> acyl carrier protein + fa11coa, Iso-C17:0 CoA Isoheptadecanoyl-CoA  (cytosol)
   Genes: g.27713.CDS.1987

8. 13-methyl-tetra-decanoyl-ACP[acyl-carrier-protein] transferase
   13-methyl-tetra-decanoyl-ACP + CoA <=> acyl carrier protein + fa3coa,Iso-C15:0 CoA Isopentadecanoyl-CoA  (cytosol)
   Genes: g.27713.CDS.1987

9. 12-methyl-tridecanoyl-ACP[acyl-carrier-protein] transferase
   12-methyl-tridecanoyl-ACP + CoA <=> acyl carrier protein + fa1coa,Iso-C14:0 CoA Isotetradecanoyl-CoA  (cytosol)
   Genes: g.27713.CDS.1987

10. 3-methylbutanoyl-CoA[acyl-carrier-protein] transferase
   acyl carrier protein + Isovaleryl-CoA <=> 3-methylbutanoyl-ACP,isovaleryl-ACP + CoA  (cytosol)
   Genes: g.27713.CDS.1987

11. hexadecanoyl-ACP[acyl-carrier-protein] transferase
   CoA + Palmitoyl-ACP (n-C16:0ACP) <=> acyl carrier protein + Palmitoyl-CoA (n-C16:0CoA)  (cytosol)
   Genes: g.27713.CDS.1987

12. stearyl-ACP[acyl-carrier-protein] transferase
   CoA + Octadecanoyl-ACP (n-C18:0ACP) <=> acyl carrier protein + Stearoyl-CoA (n-C18:0CoA)  (cytosol)
   Genes: g.27713.CDS.1987

13. tetradecanoyl-ACP[acyl-carrier-protein] transferase
   CoA + Myristoyl-ACP (n-C14:0ACP) <=> acyl carrier protein + Tetradecanoyl-CoA (n-C14:0CoA)  (cytosol)
   Genes: g.27713.CDS.1987

14. myristoyl-1-acylglycerol-3-phosphate O-acyltransferase
   1-tetradecanoyl-sn-glycerol 3-phosphate + Tetradecanoyl-CoA (n-C14:0CoA) => CoA + 1,2-ditetradecanoyl-sn-glycerol 3-phosphate  (cytosol)
   Genes: g.27713.CDS.1018

15. CDP-diacylglycerol synthetase (n-C14:0), EC 2.7.7.41
   CTP + H+ + 1,2-ditetradecanoyl-sn-glycerol 3-phosphate => CDP-1,2-ditetradecanoylglycerol + Diphosphate  (cytosol)
   Genes: g.27713.CDS.2121

16. Phosphatidylserine syntase (n-C14:0)
   CDP-1,2-ditetradecanoylglycerol + L-serine => CMP + H+ + phosphatidylserine (ditetradecanoyl, n-C14:0)  (cytosol)
   Genes: g.27713.CDS.2538

17. Phosphatidylserine decarboxylase (n-C14:0)
   H+ + phosphatidylserine (ditetradecanoyl, n-C14:0) => CO2 + phosphatidylethanolamine (ditetradecanoyl, n-C14:0)  (cytosol)
   Genes: g.27713.CDS.2018

18. stearoyl-1-acylglycerol-3-phosphate O-acyltransferase
   1-octadecanoyl-sn-glycerol 3-phosphate + Stearoyl-CoA (n-C18:0CoA) => CoA + 1,2-dioctadecanoyl-sn-glycerol 3-phosphate  (cytosol)
   Genes: g.27713.CDS.1018

19. CDP-diacylglycerol synthetase (n-C18:0), EC 2.7.7.41
   CTP + H+ + 1,2-dioctadecanoyl-sn-glycerol 3-phosphate => CDP-1,2-dioctadecanoylglycerol + Diphosphate  (cytosol)
   Genes: g.27713.CDS.2121

20. Phosphatidylglycerol synthase (n-C18:0), EC 2.7.8.5
   CDP-1,2-dioctadecanoylglycerol + Glycerol 3-phosphate => CMP + H+ + Phosphatidylglycerophosphate (dioctadecanoyl, n-C18:0)  (cytosol)

21. phosphatidylglycerol phosphate phosphatase (n-C18:0), EC 3.1.3.27
   H2O + Phosphatidylglycerophosphate (dioctadecanoyl, n-C18:0) => Phosphatidylglycerol (dioctadecanoyl, n-C18:0) + phosphate  (cytosol)

22. stearoyl-cardiolipin synthase
   2 Phosphatidylglycerol (dioctadecanoyl, n-C18:0) <=> cardiolipin (tetraoctadecanoyl, n-C18:0) + Glycerol  (cytosol)
   Genes: g.27713.CDS.2101 or g.27713.CDS.2263

23. myristoyl-cardiolipin synthase
   2 Phosphatidylglycerol (ditetradecanoyl, n-C14:0) <=> cardiolipin (tetratetradecanoyl, n-C14:0) + Glycerol  (cytosol)
   Genes: g.27713.CDS.2263 or g.27713.CDS.2101

24. palmitoyl-cardiolipin synthase
   2 Phosphatidylglycerol (dihexadecanoyl, n-C16:0) <=> cardiolipin (tetrahexadecanoyl, n-C16:0) + Glycerol  (cytosol)
   Genes: g.27713.CDS.2263 or g.27713.CDS.2101

25. anteisopentadecanoyl-cardiolipin synthase
   2 Phosphatidylglycerol (12-methyl-tetradecanoyl, anteiso-C15) <=> cardiolipin (12-methyl-tetradecanoyl, anteiso-C15) + Glycerol  (cytosol)
   Genes: g.27713.CDS.2101 or g.27713.CDS.2263

26. anteisoheptadecanoyl-cardiolipin synthase
   2 Phosphatidylglycerol (14-methyl-hexadecanoyl, anteiso-C17) <=> cardiolipin (14-methyl-hexadecanoyl, anteiso-C17) + Glycerol  (cytosol)
   Genes: g.27713.CDS.2101 or g.27713.CDS.2263

27. isotetradecanoyl-cardiolipin synthase
   2 Phosphatidylglycerol (12-methyltridecanoyl, iso-C14) <=> cardiolipin (12-methyl-tridecanoyl, iso-C14) + Glycerol  (cytosol)
   Genes: g.27713.CDS.2263 or g.27713.CDS.2101

28. isopentadecanoyl-cardiolipin synthase
   2 Phosphatidylglycerol (13-methyltetradecanoyl, iso-C15) <=> cardiolipin (13-methyl-tetradecanoyl, iso-C15) + Glycerol  (cytosol)
   Genes: g.27713.CDS.2101 or g.27713.CDS.2263

29. isohexadecanoyl-cardiolipin synthase
   2 Phosphatidylglycerol (14-methylpentadecanoyl, iso-C16) <=> cardiolipin (14-methyl-pentadecanoyl, iso-C16) + Glycerol  (cytosol)
   Genes: g.27713.CDS.2263 or g.27713.CDS.2101

30. isoheptadecanoyl-cardiolipin synthase
   2 Phosphatidylglycerol (15-methyl-hexadecanoyl, iso-C17) <=> cardiolipin (15-methyl-hexadecanoyl, iso-C17) + Glycerol  (cytosol)
   Genes: g.27713.CDS.2101 or g.27713.CDS.2263

31. Phosphatidylserine syntase (n-C18:0), EC 2.7.8.8
   CDP-1,2-dioctadecanoylglycerol + L-serine => CMP + H+ + phosphatidylserine (dioctadecanoyl, n-C18:0)  (cytosol)
   Genes: g.27713.CDS.2538

32. Phosphatidylserine decarboxylase (n-C18:0), EC 4.1.1.65
   H+ + phosphatidylserine (dioctadecanoyl, n-C18:0) => CO2 + phosphatidylethanolamine (dioctadecanoyl, n-C18:0)  (cytosol)
   Genes: g.27713.CDS.2018

33. palmitoyl-1-acylglycerol-3-phosphate O-acyltransferase
   1-hexadecanoyl-sn-glycerol 3-phosphate + Palmitoyl-CoA (n-C16:0CoA) => CoA + 1,2-dihexadecanoyl-sn-glycerol 3-phosphate  (cytosol)
   Genes: g.27713.CDS.1018

34. CDP-diacylglycerol synthetase (n-C16:0), EC 2.7.7.41
   CTP + H+ + 1,2-dihexadecanoyl-sn-glycerol 3-phosphate => CDP-1,2-dihexadecanoylglycerol + Diphosphate  (cytosol)
   Genes: g.27713.CDS.2121

35. Phosphatidylserine syntase (n-C16:0), EC 2.7.8.8
   CDP-1,2-dihexadecanoylglycerol + L-serine => CMP + H+ + phosphatidylserine (dihexadecanoyl, n-C16:0)  (cytosol)
   Genes: g.27713.CDS.2538

36. Phosphatidylserine decarboxylase (n-C16:0), EC 4.1.1.65
   H+ + phosphatidylserine (dihexadecanoyl, n-C16:0) => CO2 + phosphatidylethanolamine (dihexadecanoyl, n-C16:0)  (cytosol)
   Genes: g.27713.CDS.2018

37. isotetradecanoyl-1-acylglycerol-3-phosphate O-acyltransferase
   1-isotetradecanoyl-sn-glycerol 3-phosphate (12-methyl-tridecanoyl, iso-C14) + fa1coa,Iso-C14:0 CoA Isotetradecanoyl-CoA => CoA + H+ + 1,2-diisotetradecanoyl-sn-glycerol 3-phosphate (12-methyl-tridecanoyl, iso-C14)  (cytosol)
   Genes: g.27713.CDS.1018

38. isotetradecanoyl-phosphatidate cytidylyltransferase
   CTP + H+ + 1,2-diisotetradecanoyl-sn-glycerol 3-phosphate (12-methyl-tridecanoyl, iso-C14) => CDP-1,2-diisotetradecanoylglycerol (12-methyl-tridecanoyl, iso-C14) + Diphosphate  (cytosol)
   Genes: g.27713.CDS.2121

39. isotetradecanoyl-CDPdiacylglycerol-serine O-phosphatidyltransferase
   CDP-1,2-diisotetradecanoylglycerol (12-methyl-tridecanoyl, iso-C14) + L-serine => CMP + H+ + Phosphatidylserine (12-methyl-tridecanoyl, iso-C14)  (cytosol)
   Genes: g.27713.CDS.2538

40. isotetradecanoyl-phosphatidylserine decarboxylase
   H+ + Phosphatidylserine (12-methyl-tridecanoyl, iso-C14) => CO2 + Phosphatidylethanolamine (12-methyl-tridecanoyl, iso-C14)  (cytosol)
   Genes: g.27713.CDS.2018

41. isopentadecanoyl-1-acylglycerol-3-phosphate O-acyltransferase
   1-isopentadecanoyl-sn-glycerol 3-phosphate (13-methyl-tetradecanoyl, iso-C15) + fa3coa,Iso-C15:0 CoA Isopentadecanoyl-CoA => CoA + H+ + 1,2-diisopentadecanoyl-sn-glycerol 3-phosphate (13-methyl-tetradecanoyl, iso-C15)  (cytosol)
   Genes: g.27713.CDS.1018

42. isopentadecanoyl-phosphatidate cytidylyltransferase
   CTP + H+ + 1,2-diisopentadecanoyl-sn-glycerol 3-phosphate (13-methyl-tetradecanoyl, iso-C15) => CDP-1,2-diisopentadecanoylglycerol (13-methyl-tetradecanoyl, iso-C15) + Diphosphate  (cytosol)
   Genes: g.27713.CDS.2121

43. isopentadecanoyl-CDPdiacylglycerol-serine O-phosphatidyltransferase
   CDP-1,2-diisopentadecanoylglycerol (13-methyl-tetradecanoyl, iso-C15) + L-serine => CMP + H+ + Phosphatidylserine (13-methyl-tetradecanoyl, iso-C15)  (cytosol)
   Genes: g.27713.CDS.2538

44. isopentadecanoyl-phosphatidylserine decarboxylase
   H+ + Phosphatidylserine (13-methyl-tetradecanoyl, iso-C15) => CO2 + Phosphatidylethanolamine (13-methyl-tetradecanoyl, iso-C15)  (cytosol)
   Genes: g.27713.CDS.2018

45. isoheptadecanoyl-1-acylglycerol-3-phosphate O-acyltransferase
   1-isoheptadecanoyl-sn-glycerol 3-phosphate (15-methyl-hexadecanoyl, iso-C17) + fa11coa, Iso-C17:0 CoA Isoheptadecanoyl-CoA => CoA + 1,2-diisoheptadecanoyl-sn-glycerol 3-phosphate (15-methyl-hexadecanoyl, iso-C17)  (cytosol)
   Genes: g.27713.CDS.1018

46. isoheptadecanoyl-phosphatidate cytidylyltransferase
   CTP + H+ + 1,2-diisoheptadecanoyl-sn-glycerol 3-phosphate (15-methyl-hexadecanoyl, iso-C17) => CDP-1,2-diisoheptadecanoylglycerol (15-methyl-hexadecanoyl, iso-C17) + Diphosphate  (cytosol)
   Genes: g.27713.CDS.2121

47. isoheptadecanoyl-CDPdiacylglycerolsn-glycerol-3-phosphate 3-phosphatidyltransferase
   CDP-1,2-diisoheptadecanoylglycerol (15-methyl-hexadecanoyl, iso-C17) + Glycerol 3-phosphate => CMP + H+ + Phosphatidylglycerophosphate (15-methyl-hexadecanoyl, iso-C17)  (cytosol)
   Genes: unknown gene

48. isoheptadecanoyl-Phosphatidylglycerophosphate phosphohydrolase
   H2O + Phosphatidylglycerophosphate (15-methyl-hexadecanoyl, iso-C17) => Phosphatidylglycerol (15-methyl-hexadecanoyl, iso-C17) + phosphate  (cytosol)
   Genes: unknown gene

49. isoheptadecanoyl-CDPdiacylglycerol-serine O-phosphatidyltransferase
   CDP-1,2-diisoheptadecanoylglycerol (15-methyl-hexadecanoyl, iso-C17) + L-serine => CMP + H+ + Phosphatidylserine (15-methyl-hexadecanoyl, iso-C17)  (cytosol)
   Genes: g.27713.CDS.2538

50. isoheptadecanoyl-phosphatidylserine decarboxylase
   H+ + Phosphatidylserine (15-methyl-hexadecanoyl, iso-C17) => CO2 + Phosphatidylethanolamine (15-methyl-hexadecanoyl, iso-C17)  (cytosol)
   Genes: g.27713.CDS.2018

51. isoheptadecanoyl-glycerol-3-phosphate O-acyltransferase
   Glycerol 3-phosphate + fa11coa, Iso-C17:0 CoA Isoheptadecanoyl-CoA => 1-isoheptadecanoyl-sn-glycerol 3-phosphate (15-methyl-hexadecanoyl, iso-C17) + CoA  (cytosol)
   Genes: unknown gene

52. isohexadecanoyl-1-acylglycerol-3-phosphate O-acyltransferase
   1-isohexadecanoyl-sn-glycerol 3-phosphate (14-methyl-pentadecanoyl, iso-C16) + fa6coa,Iso-C16:0 CoA Isohexadecanoyl-CoA => CoA + H+ + 1,2-diisohexadecanoyl-sn-glycerol 3-phosphate (14-methyl-pentadecanoyl, iso-C16)  (cytosol)
   Genes: g.27713.CDS.1018

53. isohexadecanoyl-phosphatidate cytidylyltransferase
   CTP + H+ + 1,2-diisohexadecanoyl-sn-glycerol 3-phosphate (14-methyl-pentadecanoyl, iso-C16) => CDP-1,2-diisohexadecanoylglycerol (14-methyl-pentadecanoyl, iso-C16) + Diphosphate  (cytosol)
   Genes: g.27713.CDS.2121

54. isohexadecanoyl-CDPdiacylglycerol-serine O-phosphatidyltransferase
   CDP-1,2-diisohexadecanoylglycerol (14-methyl-pentadecanoyl, iso-C16) + L-serine => CMP + H+ + Phosphatidylserine (14-methyl-pentadecanoyl, iso-C16)  (cytosol)
   Genes: g.27713.CDS.2538

55. isohexadecanoyl-phosphatidylserine decarboxylase
   H+ + Phosphatidylserine (14-methyl-pentadecanoyl, iso-C16) => CO2 + Phosphatidylethanolamine (14-methyl-pentadecanoyl, iso-C16)  (cytosol)
   Genes: g.27713.CDS.2018

56. anteisopentadecanoyl-1-acylglycerol-3-phosphate O-acyltransferase
   1-anteisopentadecanoyl-sn-glycerol 3-phosphate (12-methyl-tetradecanoyl, anteiso-C15) + fa4coa,Anteiso-C15:0 CoA Anteisopentadecanoyl-CoA => CoA + H+ + 1,2-dianteisopentadecanoyl-sn-glycerol 3-phosphate (12-methyl-tetradecanoyl, anteiso-C15)  (cytosol)
   Genes: g.27713.CDS.1018

57. anteisopentadecanoyl-phosphatidate cytidylyltransferase
   CTP + H+ + 1,2-dianteisopentadecanoyl-sn-glycerol 3-phosphate (12-methyl-tetradecanoyl, anteiso-C15) => CDP-1,2-dianteisopentadecanoylglycerol (12-methyl-tetradecanoyl, anteiso-C15) + Diphosphate  (cytosol)
   Genes: g.27713.CDS.2121

58. anteisopentadecanoyl-CDPdiacylglycerol-serine O-phosphatidyltransferase
   CDP-1,2-dianteisopentadecanoylglycerol (12-methyl-tetradecanoyl, anteiso-C15) + L-serine => CMP + H+ + Phosphatidylserine (12-methyl-tetradecanoyl, anteiso-C15)  (cytosol)
   Genes: g.27713.CDS.2538

59. anteisopentadecanoyl-phosphatidylserine decarboxylase
   H+ + Phosphatidylserine (12-methyl-tetradecanoyl, anteiso-C15) => CO2 + Phosphatidylethanolamine (12-methyl-tetradecanoyl, anteiso-C15)  (cytosol)
   Genes: g.27713.CDS.2018

60. anteisoheptadecanoyl-1-acylglycerol-3-phosphate O-acyltransferase
   1-anteisoheptadecanoyl-sn-glycerol 3-phosphate (14-methyl-hexadecanoyl, anteiso-C17) + fa12coa,Anteiso-C17:0 CoA Anteisoheptadecanoyl-CoA => CoA + 1,2-dianteisoheptadecanoyl-sn-glycerol 3-phosphate (14-methyl-hexadecanoyl, anteiso-C17)  (cytosol)
   Genes: g.27713.CDS.1018

61. anteisoheptadecanoyl-phosphatidate cytidylyltransferase
   CTP + H+ + 1,2-dianteisoheptadecanoyl-sn-glycerol 3-phosphate (14-methyl-hexadecanoyl, anteiso-C17) => CDP-1,2-dianteisoheptadecanoylglycerol (14-methyl-hexadecanoyl, anteiso-C17) + Diphosphate  (cytosol)
   Genes: g.27713.CDS.2121

62. anteisoheptadecanoyl-CDPdiacylglycerolsn-glycerol-3-phosphate 3-phosphatidyltransferase
   CDP-1,2-dianteisoheptadecanoylglycerol (14-methyl-hexadecanoyl, anteiso-C17) + Glycerol 3-phosphate => CMP + H+ + Phosphatidylglycerophosphate (14-methyl-hexadecanoyl, anteiso-C17)  (cytosol)
   Genes: unknown gene

63. anteisoheptadecanoyl-Phosphatidylglycerophosphate phosphohydrolase
   H2O + Phosphatidylglycerophosphate (14-methyl-hexadecanoyl, anteiso-C17) => Phosphatidylglycerol (14-methyl-hexadecanoyl, anteiso-C17) + phosphate  (cytosol)
   Genes: unknown gene

64. anteisoheptadecanoyl-CDPdiacylglycerol-serine O-phosphatidyltransferase
   CDP-1,2-dianteisoheptadecanoylglycerol (14-methyl-hexadecanoyl, anteiso-C17) + L-serine => CMP + H+ + Phosphatidylserine (14-methyl-hexadecanoyl, anteiso-C17)  (cytosol)
   Genes: g.27713.CDS.2538

65. anteisoheptadecanoyl-phosphatidylserine decarboxylase
   H+ + Phosphatidylserine (14-methyl-hexadecanoyl, anteiso-C17) => CO2 + Phosphatidylethanolamine (14-methyl-hexadecanoyl, anteiso-C17)  (cytosol)
   Genes: g.27713.CDS.2018

66. anteisoheptadecanoyl-glycerol-3-phosphate O-acyltransferase
   fa12coa,Anteiso-C17:0 CoA Anteisoheptadecanoyl-CoA + Glycerol 3-phosphate => 1-anteisoheptadecanoyl-sn-glycerol 3-phosphate (14-methyl-hexadecanoyl, anteiso-C17) + CoA  (cytosol)
   Genes: unknown gene

67. CDP-diacylglycerol synthetase (n-C12:0), EC 2.7.7.41
   CTP + H+ + 1,2-didodecanoyl-sn-glycerol 3-phosphate => CDP-1,2-didodecanoylglycerol + Diphosphate  (cytosol)
   Genes: g.27713.CDS.2121

68. Phosphatidylserine syntase (n-C12:0), EC 2.7.8.8
   CDP-1,2-didodecanoylglycerol + L-serine => CMP + H+ + phosphatidylserine (didodecanoyl, n-C12:0)  (cytosol)
   Genes: g.27713.CDS.2538

69. Phosphatidylserine decarboxylase (n-C12:0), EC 4.1.1.65
   H+ + phosphatidylserine (didodecanoyl, n-C12:0) => CO2 + phosphatidylethanolamine (didodecanoyl, n-C12:0)  (cytosol)
   Genes: g.27713.CDS.2018

70. 1-tetradec-7-enoyl-sn-glycerol 3-phosphate O-acyltransferase (n-C14:1), EC 2.3.1.51
   1-tetradec-7-enoyl-sn-glycerol 3-phosphate + cis-tetradec-7-enoyl-[acyl-carrier protein] (n-C14:1) => acyl carrier protein + 1,2-ditetradec-7-enoyl-sn-glycerol 3-phosphate  (cytosol)
   Genes: g.27713.CDS.1018

71. CDP-diacylglycerol synthetase (n-C14:1), EC 2.7.7.41
   CTP + H+ + 1,2-ditetradec-7-enoyl-sn-glycerol 3-phosphate => CDP-1,2-ditetradec-7-enoylglycerol + Diphosphate  (cytosol)
   Genes: g.27713.CDS.2121

72. Phosphatidylserine syntase (n-C14:1)
   CDP-1,2-ditetradec-7-enoylglycerol + L-serine => CMP + H+ + phosphatidylserine (ditetradec-7-enoyl, n-C14:1)  (cytosol)
   Genes: g.27713.CDS.2538

73. Phosphatidylserine decarboxylase (n-C14:1)
   H+ + phosphatidylserine (ditetradec-7-enoyl, n-C14:1) => CO2 + phosphatidylethanolamine (ditetradec-7-enoyl, n-C14:1)  (cytosol)
   Genes: g.27713.CDS.2018

74. 1-hexadecanoyl-sn-glycerol 3-phosphate O-acyltransferase (n-C16:0), EC 2.3.1.51
   1-hexadecanoyl-sn-glycerol 3-phosphate + Palmitoyl-ACP (n-C16:0ACP) => acyl carrier protein + 1,2-dihexadecanoyl-sn-glycerol 3-phosphate  (cytosol)
   Genes: g.27713.CDS.1018

75. 1-hexadec-7-enoyl-sn-glycerol 3-phosphate O-acyltransferase (n-C16:1), EC 2.3.1.51
   1-hexadec-9-enoyl-sn-glycerol 3-phosphate + cis-hexadec-9-enoyl-[acyl-carrier protein] (n-C16:1) => acyl carrier protein + 1,2-dihexadec-9-enoyl-sn-glycerol 3-phosphate  (cytosol)
   Genes: g.27713.CDS.1018

76. CDP-diacylglycerol synthetase (n-C16:1), EC 2.7.7.41
   CTP + H+ + 1,2-dihexadec-9-enoyl-sn-glycerol 3-phosphate => CDP-1,2-dihexadec-9-enoylglycerol + Diphosphate  (cytosol)
   Genes: g.27713.CDS.2121

77. Phosphatidylserine syntase (n-C16:1), EC 2.7.8.8
   CDP-1,2-dihexadec-9-enoylglycerol + L-serine => CMP + H+ + phosphatidylserine (dihexadec-9-enoyl, n-C16:1)  (cytosol)
   Genes: g.27713.CDS.2538

78. Phosphatidylserine decarboxylase (n-C16:1), EC 4.1.1.65
   H+ + phosphatidylserine (dihexadec-9-enoyl, n-C16:1) => CO2 + phosphatidylethanolamine (dihexadec-9enoyl, n-C16:1)  (cytosol)
   Genes: g.27713.CDS.2018

79. 1-octadec-7-enoyl-sn-glycerol 3-phosphate O-acyltransferase (n-C18:1), EC 2.3.1.51
   1-octadec-11-enoyl-sn-glycerol 3-phosphate + cis-octadec-11-enoyl-[acyl-carrier protein] (n-C18:1) => acyl carrier protein + 1,2-dioctadec-11-enoyl-sn-glycerol 3-phosphate  (cytosol)
   Genes: g.27713.CDS.1018

80. CDP-diacylglycerol synthetase (n-C18:1), EC 2.7.7.41
   CTP + H+ + 1,2-dioctadec-11-enoyl-sn-glycerol 3-phosphate => CDP-1,2-dioctadec-11-enoylglycerol + Diphosphate  (cytosol)
   Genes: g.27713.CDS.2121

81. Phosphatidylserine syntase (n-C18:1), EC 2.7.8.8
   CDP-1,2-dioctadec-11-enoylglycerol + L-serine => CMP + H+ + phosphatidylserine (dioctadec-11-enoyl, n-C18:1)  (cytosol)
   Genes: g.27713.CDS.2538

82. Phosphatidylserine decarboxylase (n-C18:1), EC 4.1.1.65
   H+ + phosphatidylserine (dioctadec-11-enoyl, n-C18:1) => CO2 + phosphatidylethanolamine (dioctadec-11-enoyl, n-C18:1)  (cytosol)
   Genes: g.27713.CDS.2018

83. Glycerophosphodiester Phosphodiesterase (Glycerophosphocholine), EC 3.1.4.2, 3.1.4.46
   sn-Glycero-3-phosphocholine + H2O => Choline + Glycerol 3-phosphate + H+  (cytosol)
   Genes: g.27713.CDS.374 or g.27713.CDS.146

84. glycerol-3-phosphate acyltransferase (C14:0), EC 2.3.1.15
   Glycerol 3-phosphate + Myristoyl-ACP (n-C14:0ACP) => 1-tetradecanoyl-sn-glycerol 3-phosphate + acyl carrier protein  (cytosol)

85. 1-tetradecanoyl-sn-glycerol 3-phosphate O-acyltransferase (n-C14:0), EC 2.3.1.51
   1-tetradecanoyl-sn-glycerol 3-phosphate + Myristoyl-ACP (n-C14:0ACP) => acyl carrier protein + 1,2-ditetradecanoyl-sn-glycerol 3-phosphate  (cytosol)
   Genes: g.27713.CDS.1018

86. glycerol-3-phosphate acyltransferase (C18:0), EC 2.3.1.15
   Glycerol 3-phosphate + Octadecanoyl-ACP (n-C18:0ACP) => 1-octadecanoyl-sn-glycerol 3-phosphate + acyl carrier protein  (cytosol)

87. 1-octadecanoyl-sn-glycerol 3-phosphate O-acyltransferase (n-C18:0), EC 2.3.1.51
   1-octadecanoyl-sn-glycerol 3-phosphate + Octadecanoyl-ACP (n-C18:0ACP) => acyl carrier protein + 1,2-dioctadecanoyl-sn-glycerol 3-phosphate  (cytosol)
   Genes: g.27713.CDS.1018

88. Glycerol-3-Phosphate Dehydrogenase (NAD), EC 1.1.1.8, 1.1.1.94
   Glycerol 3-phosphate + NAD+ <=> Dihydroxyacetone phosphate + H+ + NADH  (cytosol)
   Genes: g.27713.CDS.1881 or g.27713.CDS.1881

89. Alkaline Phosphatase, EC 3.1.3, 3.1.3.1, 3.1.3.2
   Dihydroxyacetone phosphate + H2O => glycerone + phosphate  (cytosol)
   Genes: g.27713.CDS.1459 or g.27713.CDS.35

90. glycerol-3-phosphate dehydrogenase (NADP), EC 1.1.1.94
   Glycerol 3-phosphate + NADP+ <=> Dihydroxyacetone phosphate + H+ + NADPH  (cytosol)
   Genes: g.27713.CDS.1881 or g.27713.CDS.1881

91. Glycerophosphodiester phosphodiesterase (Glycerophosphoethanolamine), EC 3.1.4.2, 3.1.4.46
   sn-Glycero-3-phosphoethanolamine + H2O => Ethanolamine + Glycerol 3-phosphate + H+  (cytosol)
   Genes: g.27713.CDS.374 or g.27713.CDS.146

92. Glycerophosphodiester phosphodiesterase (Glycerophosphoglycerol), EC 3.1.4.46
   Glycerophosphoglycerol + H2O => Glycerol 3-phosphate + Glycerol + H+  (cytosol)
   Genes: g.27713.CDS.374 or g.27713.CDS.146

93. Phosphoethanolamine Cytidyltransferase, EC 2.7.7.14
   CTP + O-phosphonatoethanaminium(1-) + H+ => CDP-ethanolamine(1-) + Diphosphate  (cytosol)
   Genes: g.27713.CDS.2144

Genes: g.27713.CDS.1987, g.27713.CDS.1018, g.27713.CDS.1459, g.27713.CDS.35, g.27713.CDS.2263, g.27713.CDS.2101, g.27713.CDS.2121, g.27713.CDS.1881, g.27713.CDS.374, g.27713.CDS.146, g.27713.CDS.2144, g.27713.CDS.2018, g.27713.CDS.2538